One subsystem of GCF_964241105.1 (pascalaldo/bigg_models_data), a genome-scale metabolic model of an organism or community that the file does not name: 123 reactions and 169 genes (part 2 of 2).
The model file names no subsystems; reactions are grouped by the subsystem or pathway that their identifiers have in BiGG, VMH, KEGG or MetaCyc, so a group may be only a fragment of its pathway.

- ATP [cytosol] + H2O [cytosol] + L-Leucine [extracellular space] -> ADP [cytosol] + H+ [cytosol] + L-Leucine [cytosol] + Phosphate [cytosol]. L-leucine transport via ABC system, encoded by CLOINNGCF_964241105_06570 or CLOINNGCF_964241105_06575 or CLOINNGCF_964241105_14875 or (CLOINNGCF_964241105_14505 and CLOINNGCF_964241105_14510 and CLOINNGCF_964241105_14515 and CLOINNGCF_964241105_14520 and CLOINNGCF_964241105_14525). Rhea 29807, 29808; MetaNetX MNXR101054.
- H+ [extracellular space] + L-Leucine [extracellular space] -> H+ [cytosol] + L-Leucine [cytosol]. L leucine reversible transport via proton symport, encoded by CLOINNGCF_964241105_08455 or CLOINNGCF_964241105_19755 or (CLOINNGCF_964241105_08450 and CLOINNGCF_964241105_08455). MetaNetX MNXR101055.
- ATP [cytosol] + H2O [cytosol] + Lysine-glutamine-glycine tripeptide [extracellular space] -> ADP [cytosol] + H+ [cytosol] + Lysine-glutamine-glycine tripeptide [cytosol] + Phosphate [cytosol]. Tripeptide transport, no gene assigned.
- ATP [cytosol] + H2O [cytosol] + Maltoheptaose [extracellular space] -> ADP [cytosol] + H+ [cytosol] + Maltoheptaose [cytosol] + Phosphate [cytosol]. MALTHPabc, encoded by CLOINNGCF_964241105_08465. MetaNetX MNXR101352.
- ATP [cytosol] + H2O [cytosol] + Maltohexaose [extracellular space] -> ADP [cytosol] + H+ [cytosol] + Maltohexaose [cytosol] + Phosphate [cytosol]. Maltohexaose transport via ABC system, encoded by CLOINNGCF_964241105_08340. MetaNetX MNXR101353.
- ATP [cytosol] + H2O [cytosol] + Maltotriose [extracellular space] -> ADP [cytosol] + H+ [cytosol] + Maltotriose [cytosol] + Phosphate [cytosol]. Maltotriose transport via ABC system (EC 3.6.3), encoded by CLOINNGCF_964241105_08340. MetaNetX MNXR101358.
- ATP [cytosol] + H2O [cytosol] + Maltose [extracellular space] -> ADP [cytosol] + H+ [cytosol] + Maltose [cytosol] + Phosphate [cytosol]. Maltose transport via ABC system (EC 3.6.3.19), encoded by CLOINNGCF_964241105_08340 or CLOINNGCF_964241105_08355 or CLOINNGCF_964241105_08465 or (CLOINNGCF_964241105_08065 and CLOINNGCF_964241105_08070 and CLOINNGCF_964241105_12420). Rhea 22132, 22133; MetaNetX MNXR101362.
- Maltose [extracellular space] + Phosphoenolpyruvate [cytosol] -> Maltose 6'-phosphate [cytosol] + Pyruvate [cytosol]. Maltose transport via PEP:Pyr PTS, encoded by (CLOINNGCF_964241105_16115 and CLOINNGCF_964241105_17630) or (CLOINNGCF_964241105_03165 and CLOINNGCF_964241105_06240 and CLOINNGCF_964241105_15915) or (CLOINNGCF_964241105_06240 and CLOINNGCF_964241105_09900 and CLOINNGCF_964241105_11420 and CLOINNGCF_964241105_15915). MetaNetX MNXR101363.
- 2 H+ [extracellular space] + L-Lactate [cytosol] + L-Malate [extracellular space] + Sodium [cytosol] -> 2 H+ [cytosol] + L-Lactate [extracellular space] + L-Malate [cytosol] + Sodium [extracellular space]. Malate HNa lactate antiporter, encoded by CLOINNGCF_964241105_11750. MetaNetX MNXR101369.
- L-Malate [extracellular space] + Sodium [extracellular space] -> L-Malate [periplasm] + Sodium [periplasm]. Na+/malate symporter, no gene assigned. MetaNetX MNXR101368.
- D-Mannose [extracellular space] + Phosphoenolpyruvate [cytosol] -> D-Mannose 6-phosphate [cytosol] + Pyruvate [cytosol]. D-mannose transport via PEP:Pyr PTS, encoded by (CLOINNGCF_964241105_03315 and CLOINNGCF_964241105_05120) or (CLOINNGCF_964241105_12330 and CLOINNGCF_964241105_14410) or (CLOINNGCF_964241105_12335 and CLOINNGCF_964241105_14380) or (CLOINNGCF_964241105_05035 and CLOINNGCF_964241105_06240 and CLOINNGCF_964241105_15915) or (CLOINNGCF_964241105_06240 and CLOINNGCF_964241105_11400 and CLOINNGCF_964241105_15915) or (CLOINNGCF_964241105_06240 and CLOINNGCF_964241105_11405 and CLOINNGCF_964241105_15915) or (CLOINNGCF_964241105_06240 and CLOINNGCF_964241105_11410 and CLOINNGCF_964241105_15915) or (CLOINNGCF_964241105_13010 and CLOINNGCF_964241105_16290 and CLOINNGCF_964241105_16295) or (CLOINNGCF_964241105_04300 and CLOINNGCF_964241105_04805 and CLOINNGCF_964241105_06435 and CLOINNGCF_964241105_11665) or (CLOINNGCF_964241105_04705 and CLOINNGCF_964241105_16910 and CLOINNGCF_964241105_16915 and CLOINNGCF_964241105_17715) or (CLOINNGCF_964241105_06240 and CLOINNGCF_964241105_09900 and CLOINNGCF_964241105_12335 and CLOINNGCF_964241105_15915) or (CLOINNGCF_964241105_13270 and CLOINNGCF_964241105_13280 and CLOINNGCF_964241105_13285 and CLOINNGCF_964241105_13290). MetaNetX MNXR101401.
- ATP [cytosol] + H2O [cytosol] + L-Methionine Sulfoxide [extracellular space] -> ADP [cytosol] + H+ [cytosol] + L-Methionine Sulfoxide [cytosol] + Phosphate [cytosol]. L-Methionine S-oxide transport via ABC system, encoded by CLOINNGCF_964241105_13115.
- ATP [cytosol] + H2O [cytosol] + L-methionine-R-sulfoxide [extracellular space] -> ADP [cytosol] + H+ [cytosol] + L-methionine-R-sulfoxide [cytosol] + Phosphate [cytosol]. L-Methionine R-oxide transport via ABC system, encoded by CLOINNGCF_964241105_13115.
- ATP [cytosol] + H2O [cytosol] + L Methionine S oxide [extracellular space] -> ADP [cytosol] + H+ [cytosol] + L Methionine S oxide [cytosol] + Phosphate [cytosol]. L methionine S oxide transport via ABC system, encoded by CLOINNGCF_964241105_13105 or CLOINNGCF_964241105_14875. MetaNetX MNXR101482.
- ATP [cytosol] + H2O [cytosol] + L-Methionine [extracellular space] -> ADP [cytosol] + H+ [cytosol] + L-Methionine [cytosol] + Phosphate [cytosol]. L-methionine transport via ABC system, encoded by CLOINNGCF_964241105_06295 or CLOINNGCF_964241105_06570 or CLOINNGCF_964241105_06575 or CLOINNGCF_964241105_13105 or CLOINNGCF_964241105_14875 or (CLOINNGCF_964241105_06295 and CLOINNGCF_964241105_13115) or (CLOINNGCF_964241105_13105 and CLOINNGCF_964241105_13110). Rhea 29779, 29780; MetaNetX MNXR101489.
- Magnesium [cytosol] <-> Magnesium [extracellular space]. Magnesium transport in/out via permease (no H+), encoded by CLOINNGCF_964241105_10455 or CLOINNGCF_964241105_12715 or CLOINNGCF_964241105_14655 or CLOINNGCF_964241105_15445 or CLOINNGCF_964241105_17990. Rhea 29827, 29828; MetaNetX MNXR101507.
- D-Mannitol [extracellular space] + Phosphoenolpyruvate [cytosol] -> D-Mannitol 1-phosphate [cytosol] + Pyruvate [cytosol]. Mannitol transport via PEP:Pyr PTS, encoded by CLOINNGCF_964241105_18125 or (CLOINNGCF_964241105_06240 and CLOINNGCF_964241105_15915) or (CLOINNGCF_964241105_06240 and CLOINNGCF_964241105_15915 and CLOINNGCF_964241105_18125) or (CLOINNGCF_964241105_06240 and CLOINNGCF_964241105_15915 and CLOINNGCF_964241105_18130). MetaNetX MNXR101677.
- ATP [cytosol] + H2O [cytosol] + Manganese [extracellular space] -> ADP [cytosol] + H+ [cytosol] + Manganese [cytosol] + Phosphate [cytosol]. Manganese transport via ABC system (EC 3.6.3.35), encoded by CLOINNGCF_964241105_02620 or CLOINNGCF_964241105_06110. Rhea 17365, 17366; MetaNetX MNXR101680.
- ATP [cytosol] + H2O [cytosol] + Methanesulfonate [extracellular space] -> ADP [cytosol] + H+ [cytosol] + Methanesulfonate [cytosol] + Phosphate [cytosol]. Methanesulfonate transport via ABC system, encoded by CLOINNGCF_964241105_13380. MetaNetX MNXR101741.
- 2 H+ [extracellular space] + Sodium [cytosol] -> 2 H+ [cytosol] + Sodium [extracellular space]. Sodium proton antiporter (H:NA is 2), encoded by CLOINNGCF_964241105_17320. Rhea 29251, 29252; MetaNetX MNXR101915.
- ATP [cytosol] + H2O [cytosol] + Phosphate [extracellular space] -> ADP [cytosol] + H+ [cytosol] + 2 Phosphate [cytosol]. Phosphate transport via ABC system (EC 3.6.3.27), encoded by CLOINNGCF_964241105_01820 or CLOINNGCF_964241105_01825 or CLOINNGCF_964241105_01830 or CLOINNGCF_964241105_04600 or CLOINNGCF_964241105_15740 or (CLOINNGCF_964241105_01820 and CLOINNGCF_964241105_01835). Rhea 24440, 24441; MetaNetX MNXR102870.
- ATP [cytosol] + H2O [cytosol] + Proline-histidine-glutamine tripeptide [extracellular space] -> ADP [cytosol] + H+ [cytosol] + Phosphate [cytosol] + Proline-histidine-glutamine tripeptide [cytosol]. Tripeptide Opp3 transport, encoded by CLOINNGCF_964241105_14485.
- ATP [cytosol] + H2O [cytosol] + L-Proline [extracellular space] -> ADP [cytosol] + H+ [cytosol] + Phosphate [cytosol] + L-Proline [cytosol]. L-proline transport via ABC system, encoded by CLOINNGCF_964241105_03975 or CLOINNGCF_964241105_06570 or CLOINNGCF_964241105_06575 or CLOINNGCF_964241105_14875 or (CLOINNGCF_964241105_03980 and CLOINNGCF_964241105_16070). Rhea 29815, 29816; MetaNetX MNXR103210.
- ATP [cytosol] + H2O [cytosol] + Putrescine [extracellular space] -> ADP [cytosol] + H+ [cytosol] + Phosphate [cytosol] + Putrescine [cytosol]. Putrescine transport via ABC system (EC 3.6.3.31), encoded by CLOINNGCF_964241105_09110 or CLOINNGCF_964241105_11815 or (CLOINNGCF_964241105_11815 and CLOINNGCF_964241105_14975) or (CLOINNGCF_964241105_11915 and CLOINNGCF_964241105_14975) or (CLOINNGCF_964241105_14975 and CLOINNGCF_964241105_14980 and CLOINNGCF_964241105_14985). Rhea 29995, 29996; MetaNetX MNXR103338.
- Agmatine [periplasm] + Putrescine [cytosol] <-> Agmatine [cytosol] + Putrescine [periplasm]. Agmatine/putrescine antiporter (periplasm), no gene assigned. MetaNetX MNXR95553.
- H+ [extracellular space] + Riboflavin C17H20N4O6 [extracellular space] -> H+ [cytosol] + Riboflavin C17H20N4O6 [cytosol]. Riboflavin transport in via proton symport, encoded by CLOINNGCF_964241105_15045 or (CLOINNGCF_964241105_11855 and CLOINNGCF_964241105_11860 and CLOINNGCF_964241105_11865). MetaNetX MNXR104030.
- Phosphoenolpyruvate [cytosol] + Salicin [extracellular space] -> Pyruvate [cytosol] + Salicin 6-phosphate [cytosol]. Salicin transport via PEP:Pyr PTS, encoded by CLOINNGCF_964241105_16115 or (CLOINNGCF_964241105_06240 and CLOINNGCF_964241105_15915) or (CLOINNGCF_964241105_06240 and CLOINNGCF_964241105_11885 and CLOINNGCF_964241105_15915). MetaNetX MNXR104266.
- ATP [cytosol] + H2O [cytosol] + Serine-glutamine-glycine tripeptide [extracellular space] -> ADP [cytosol] + H+ [cytosol] + Phosphate [cytosol] + Serine-glutamine-glycine tripeptide [cytosol]. Tripeptide transport, encoded by CLOINNGCF_964241105_14485.
- ATP [cytosol] + H2O [cytosol] + Iron bound extracellular staphyloferrin A [extracellular space] -> ADP [cytosol] + Fe2+ [cytosol] + H+ [cytosol] + Phosphate [cytosol] + Staphyloferrin A [cytosol]. Siderophore Mediated Iron Acquisition: Staphyloferrin B transport via ABC, encoded by CLOINNGCF_964241105_01205.
- ATP [cytosol] + H2O [cytosol] + Staphyloferrin A [cytosol] -> ADP [cytosol] + H+ [cytosol] + Phosphate [cytosol] + Staphyloferrin A [extracellular space]. Siderophore Mediated Iron Acquisition: Staphyloferrin A export, encoded by CLOINNGCF_964241105_01205.
- Staphyloferrin A [cytosol] -> Staphyloferrin A [extracellular space]. STFRNAt, encoded by CLOINNGCF_964241105_15010.
- H+ [extracellular space] + Sulfate [extracellular space] -> H+ [cytosol] + Sulfate [cytosol]. Sulfate transport in via proton symport, encoded by CLOINNGCF_964241105_14145. Rhea 28574, 28575; MetaNetX MNXR104466.
- ATP [cytosol] + H2O [cytosol] + Spermidine [extracellular space] -> ADP [cytosol] + H+ [cytosol] + Phosphate [cytosol] + Spermidine [cytosol]. Spermidine transport via ABC system (EC 3.6.3.31), encoded by CLOINNGCF_964241105_09110 or CLOINNGCF_964241105_14975 or CLOINNGCF_964241105_14985 or (CLOINNGCF_964241105_11815 and CLOINNGCF_964241105_14975) or (CLOINNGCF_964241105_11915 and CLOINNGCF_964241105_14975). Rhea 29999, 30000; MetaNetX MNXR104494.
- Phosphoenolpyruvate [cytosol] + Sucrose [extracellular space] -> Pyruvate [cytosol] + Sucrose 6-phosphate [cytosol]. Sucrose transport via PEP:Pyr PTS, encoded by CLOINNGCF_964241105_09900 or (CLOINNGCF_964241105_06240 and CLOINNGCF_964241105_15915) or (CLOINNGCF_964241105_06240 and CLOINNGCF_964241105_15915 and CLOINNGCF_964241105_18235). MetaNetX MNXR104643.
- ATP [cytosol] + H2O [cytosol] + Sulfoacetate [extracellular space] -> ADP [cytosol] + H+ [cytosol] + Phosphate [cytosol] + Sulfoacetate [cytosol]. Sulfoacetate transport via ABC system, encoded by CLOINNGCF_964241105_13380. MetaNetX MNXR104645.
- ATP [cytosol] + H2O [cytosol] + Sulfate [extracellular space] -> ADP [cytosol] + H+ [cytosol] + Phosphate [cytosol] + Sulfate [cytosol]. Sulfate transport via ABC system (EC 3.6.3.25), encoded by CLOINNGCF_964241105_09110 or CLOINNGCF_964241105_11815 or CLOINNGCF_964241105_16850. Rhea 10192, 10193; MetaNetX MNXR104655.
- Sulfur [extracellular space] <-> Sulfur [cytosol]. Sulfur diffusion, spontaneous (no gene). MetaNetX MNXR138845.
- Phosphoenolpyruvate [cytosol] + Trehalose [extracellular space] -> Pyruvate [cytosol] + Alpha,alpha'-Trehalose 6-phosphate [cytosol]. Trehalose transport via PEP:Pyr PTS (EC 2.7.1.69), encoded by CLOINNGCF_964241105_06240 and CLOINNGCF_964241105_15915. MetaNetX MNXR104931.
- H+ [extracellular space] + Uracil [extracellular space] -> H+ [cytosol] + Uracil [cytosol]. Uracil transport in via proton symport, encoded by CLOINNGCF_964241105_13800. Rhea 29239, 29240; MetaNetX MNXR105148.
- ATP [cytosol] + H2O [cytosol] + L-Valine [extracellular space] -> ADP [cytosol] + H+ [cytosol] + Phosphate [cytosol] + L-Valine [cytosol]. L-valine transport via ABC system, encoded by CLOINNGCF_964241105_06570 or CLOINNGCF_964241105_06575 or CLOINNGCF_964241105_14875 or (CLOINNGCF_964241105_14505 and CLOINNGCF_964241105_14510 and CLOINNGCF_964241105_14515 and CLOINNGCF_964241105_14520 and CLOINNGCF_964241105_14525). Rhea 29803, 29804; MetaNetX MNXR105187.
- H+ [extracellular space] + L-Valine [extracellular space] -> H+ [cytosol] + L-Valine [cytosol]. L valine reversible transport via proton symport, encoded by CLOINNGCF_964241105_08455 or CLOINNGCF_964241105_19755 or (CLOINNGCF_964241105_08450 and CLOINNGCF_964241105_08455). MetaNetX MNXR105188.
- H+ [extracellular space] + Xanthine [extracellular space] -> H+ [cytosol] + Xanthine [cytosol]. Xanthine transport in via proton symport, encoded by CLOINNGCF_964241105_02640. Rhea 29663, 29664; MetaNetX MNXR105227.
- ATP [cytosol] + H2O [cytosol] + D-Xylose [extracellular space] -> ADP [cytosol] + H+ [cytosol] + Phosphate [cytosol] + D-Xylose [cytosol]. D-xylose transport via ABC system, encoded by (CLOINNGCF_964241105_00820 and CLOINNGCF_964241105_00830) or (CLOINNGCF_964241105_15895 and CLOINNGCF_964241105_15900 and CLOINNGCF_964241105_15905). Rhea 29899, 29900; MetaNetX MNXR105268.
- H+ [extracellular space] + D-Xylose [extracellular space] -> H+ [cytosol] + D-Xylose [cytosol]. D-xylose transport in via proton symport, encoded by CLOINNGCF_964241105_08360. Rhea 28959, 28960; MetaNetX MNXR105271.
- ATP [cytosol] + H2O [cytosol] + Zinc [extracellular space] -> ADP [cytosol] + H+ [cytosol] + Phosphate [cytosol] + Zinc [cytosol]. Zinc transport via ABC system (EC 3.6.3.5), encoded by CLOINNGCF_964241105_10420 or CLOINNGCF_964241105_10790 or CLOINNGCF_964241105_13225 or CLOINNGCF_964241105_15855 or CLOINNGCF_964241105_18090 or (CLOINNGCF_964241105_09830 and CLOINNGCF_964241105_13225) or (CLOINNGCF_964241105_15885 and CLOINNGCF_964241105_18090). Rhea 29795, 29796; MetaNetX MNXR105281.
- Folate [extracellular space] -> Folate [cytosol]. Facilitated diffusion, encoded by CLOINNGCF_964241105_11855 and CLOINNGCF_964241105_11860 and CLOINNGCF_964241105_11865. MetaNetX MNXR105408.
- R Acetoin [extracellular space] + ATP [cytosol] + H2O [cytosol] -> R Acetoin [cytosol] + ADP [cytosol] + H+ [cytosol] + Phosphate [cytosol]. Acetoin transport via ABC system, encoded by CLOINNGCF_964241105_00080 or (CLOINNGCF_964241105_03130 and CLOINNGCF_964241105_16805 and CLOINNGCF_964241105_19135). MetaNetX MNXR95424.
- R Acetoin [cytosol] + ATP [cytosol] + H2O [cytosol] -> R Acetoin [extracellular space] + ADP [cytosol] + H+ [cytosol] + Phosphate [cytosol]. Acetoin efflux  via ABC system, encoded by CLOINNGCF_964241105_03130 and CLOINNGCF_964241105_16805 and CLOINNGCF_964241105_19135. MetaNetX MNXR95425.
- ATP [cytosol] + Choline [extracellular space] + H2O [cytosol] -> ADP [cytosol] + Choline [cytosol] + H+ [cytosol] + Phosphate [cytosol]. Choline transport via ABC system, encoded by CLOINNGCF_964241105_03975 or CLOINNGCF_964241105_10100 or CLOINNGCF_964241105_15210 or (CLOINNGCF_964241105_03975 and CLOINNGCF_964241105_13740 and CLOINNGCF_964241105_13745). Rhea 38715, 38716; MetaNetX MNXR96691.
- ATP [cytosol] + Choline [cytosol] + H2O [cytosol] -> ADP [cytosol] + Choline [extracellular space] + H+ [cytosol] + Phosphate [cytosol]. T00114b, no gene assigned.
- Co2+ [cytosol] <-> Co2+ [extracellular space]. Cobalt (Co+2) transport via diffusion (extracellular to cytoplasm), encoded by CLOINNGCF_964241105_10455 or CLOINNGCF_964241105_12715 or CLOINNGCF_964241105_14655. Rhea 28578, 28579; MetaNetX MNXR96821.
- ATP [cytosol] + Co2+ [extracellular space] + H2O [cytosol] -> ADP [cytosol] + Co2+ [cytosol] + H+ [cytosol] + Phosphate [cytosol]. Cobalt transport via ABC system, encoded by CLOINNGCF_964241105_07915 or (CLOINNGCF_964241105_15885 and CLOINNGCF_964241105_18090) or (CLOINNGCF_964241105_11855 and CLOINNGCF_964241105_11860 and CLOINNGCF_964241105_11865). Rhea 32779, 32780; MetaNetX MNXR96862.
- ATP [cytosol] + Copper [extracellular space] + H2O [cytosol] -> ADP [cytosol] + Copper [cytosol] + H+ [cytosol] + Phosphate [cytosol]. Copper transport via ABC system (EC 3.6.3.4), encoded by CLOINNGCF_964241105_08215 or CLOINNGCF_964241105_11365. Rhea 10376, 10377; MetaNetX MNXR96952.
- ATP [cytosol] + Copper [cytosol] + H2O [cytosol] -> ADP [cytosol] + Copper [extracellular space] + H+ [cytosol] + Phosphate [cytosol]. Copper export via ATPase (EC 3.6.3.4), encoded by CLOINNGCF_964241105_09180 or CLOINNGCF_964241105_11365. Rhea 10376, 10377; MetaNetX MNXR96950.
- ATP [cytosol] + H2O [cytosol] + D-Methionine [extracellular space] -> ADP [cytosol] + H+ [cytosol] + D-Methionine [cytosol] + Phosphate [cytosol]. D-methionine transport via ABC system, encoded by CLOINNGCF_964241105_06295 or CLOINNGCF_964241105_13105 or CLOINNGCF_964241105_14875 or (CLOINNGCF_964241105_06295 and CLOINNGCF_964241105_13115) or (CLOINNGCF_964241105_06310 and CLOINNGCF_964241105_13115) or (CLOINNGCF_964241105_13105 and CLOINNGCF_964241105_13110). Rhea 29767, 29768; MetaNetX MNXR101472.
- H+ [extracellular space] + D-Methionine [cytosol] -> H+ [cytosol] + D-Methionine [extracellular space]. Methionine antiporter, encoded by CLOINNGCF_964241105_06355.
- ATP [cytosol] + H2O [cytosol] + Nickel [extracellular space] -> ADP [cytosol] + H+ [cytosol] + Nickel [cytosol] + Phosphate [cytosol]. Nickel transport via ABC system (EC 3.6.3.24), encoded by CLOINNGCF_964241105_06310 or CLOINNGCF_964241105_10790 or CLOINNGCF_964241105_18090 or (CLOINNGCF_964241105_15885 and CLOINNGCF_964241105_18090). Rhea 15557, 15558; MetaNetX MNXR101959.
- Nickel [cytosol] <-> Nickel [extracellular space]. Nickel transport in/out via permease(noH+), encoded by CLOINNGCF_964241105_12715. Rhea 29831, 29832; MetaNetX MNXR101958.
- ATP [cytosol] + H2O [cytosol] + D-Ribose [extracellular space] -> ADP [cytosol] + H+ [cytosol] + Phosphate [cytosol] + D-Ribose [cytosol]. D-ribose transport via ABC system (EC 3.6.3.17), encoded by CLOINNGCF_964241105_00820 or CLOINNGCF_964241105_08465 or CLOINNGCF_964241105_09830 or (CLOINNGCF_964241105_00820 and CLOINNGCF_964241105_00825) or (CLOINNGCF_964241105_00820 and CLOINNGCF_964241105_12405) or (CLOINNGCF_964241105_00820 and CLOINNGCF_964241105_00830 and CLOINNGCF_964241105_12405) or (CLOINNGCF_964241105_08065 and CLOINNGCF_964241105_08070 and CLOINNGCF_964241105_12420). Rhea 29903, 29904; MetaNetX MNXR104034.
- ATP [cytosol] + H2O [cytosol] + D-Ribose [cytosol] -> ADP [cytosol] + H+ [cytosol] + Phosphate [cytosol] + D-Ribose [extracellular space]. D ribose transport out via ABC system, encoded by CLOINNGCF_964241105_00820 and CLOINNGCF_964241105_12405. Rhea 29903, 29904; MetaNetX MNXR104035.
Boundary reactions, extracellular space, both ways: Chloride.
Boundary reactions, cytosol, both ways: Hydrogen.

Subsystem: Transport